Pathway: Fatty acid metabolism - Eublepharis macularius (Leopard gecko) (part 2 of 2)
KEGG pathway emc01212
Organism: Eublepharis macularius (Leopard gecko) (Eukaryotes > Animals > Reptiles > Squamata)
Projected from a reference pathway through KEGG orthologs, so not all of it need apply to this organism.

[beta-Oxidation (module M00087, complete in this genome)]
(25) Butanoyl-CoA <=> Crotonoyl-CoA. Butanoyl-CoA + FAD <=> FADH2 + Crotonoyl-CoA (R01175, EC 1.3.3.6, 1.3.8.1, 1.3.8.7). Catalysed by acyl-CoA oxidase: ACOX1, ACOX3; butyryl-CoA dehydrogenase: ACADS; acyl-CoA dehydrogenase: ACADM; short-chain 2-methylacyl-CoA dehydrogenase: ACADSB.
(26) Crotonoyl-CoA <=> (S)-3-Hydroxybutanoyl-CoA. (S)-3-Hydroxybutanoyl-CoA <=> Crotonoyl-CoA + H2O (R03026, EC 4.2.1.17). Catalysed by enoyl-CoA hydratase: ECHS1; enoyl-CoA hydratase / 3-hydroxyacyl-CoA dehydrogenase / 3,2-trans-enoyl-CoA isomerase: EHHADH; enoyl-CoA hydratase / long-chain 3-hydroxyacyl-CoA dehydrogenase: HADHA.
(27) (S)-3-Hydroxybutanoyl-CoA <=> Acetoacetyl-CoA. (S)-3-Hydroxybutanoyl-CoA + NAD+ <=> Acetoacetyl-CoA + NADH + H+ (R01975, EC 1.1.1.35). Catalysed by 3-hydroxyacyl-CoA dehydrogenase: HADH; enoyl-CoA hydratase / 3-hydroxyacyl-CoA dehydrogenase / 3,2-trans-enoyl-CoA isomerase: EHHADH.
(28) Acetoacetyl-CoA <=> Acetyl-CoA. 2 Acetyl-CoA <=> CoA + Acetoacetyl-CoA (R00238, EC 2.3.1.16, 2.3.1.9). Catalysed by acetyl-CoA C-acetyltransferase: ACAT2, ACAT1; acetyl-CoA acyltransferase 2: ACAA2; acetyl-CoA acyltransferase: HADHB; acetyl-CoA acyltransferase 1: ACAA1.

[Fatty acid elongation in mitochondria (module M00085, complete in this genome)]
(1) Acyl-CoA + Acetyl-CoA => 3-Oxoacyl-CoA. Acyl-CoA + Acetyl-CoA <=> CoA + 3-Oxoacyl-CoA (R00391, EC 2.3.1.16). Catalysed by acetyl-CoA acyltransferase 2: ACAA2; acetyl-CoA acyltransferase: HADHB.
(2) 3-Oxoacyl-CoA => (3S)-3-Hydroxyacyl-CoA. (3S)-3-Hydroxyacyl-CoA + NAD+ <=> 3-Oxoacyl-CoA + NADH + H+ (R01778, EC 1.1.1.211, 1.1.1.35). Catalysed by 3-hydroxyacyl-CoA dehydrogenase: HADH; enoyl-CoA hydratase / long-chain 3-hydroxyacyl-CoA dehydrogenase: HADHA.
(3) (3S)-3-Hydroxyacyl-CoA => trans-2,3-Dehydroacyl-CoA. (3S)-3-Hydroxyacyl-CoA <=> trans-2,3-Dehydroacyl-CoA + H2O (R02685, EC 4.2.1.17). Catalysed by enoyl-CoA hydratase: ECHS1; enoyl-CoA hydratase / long-chain 3-hydroxyacyl-CoA dehydrogenase: HADHA.
(4) trans-2,3-Dehydroacyl-CoA => Acyl-CoA. Acyl-CoA + NADP+ <=> trans-2,3-Dehydroacyl-CoA + NADPH + H+ (R07162, EC 1.3.1.38). Catalysed by mitochondrial enoyl-[acyl-carrier protein] reductase / trans-2-enoyl-CoA reductase: MECR.
(5) From the substrate of step 1: Butanoyl-CoA + Acetyl-CoA <=> 3-Oxohexanoyl-CoA. Reaction R01177 (ACAT2, ACAT1, ACAA2, HADHB, ACAA1), as in step 24 of module M00087.
(6) 3-Oxohexanoyl-CoA <=> (S)-Hydroxyhexanoyl-CoA. Reaction R04748 (HADH, EHHADH, HADHA), as in step 23 of module M00087.
(7) (S)-Hydroxyhexanoyl-CoA <=> trans-Hex-2-enoyl-CoA. Reaction R04749 (ECHS1, EHHADH, HADHA), as in step 22 of module M00087.
(8) trans-Hex-2-enoyl-CoA => Hexanoyl-CoA. trans-Hex-2-enoyl-CoA + NADPH + H+ <=> Hexanoyl-CoA + NADP+ (R06985, EC 1.3.1.38). Catalysed by mitochondrial enoyl-[acyl-carrier protein] reductase / trans-2-enoyl-CoA reductase: MECR.
(9) Hexanoyl-CoA + Acetyl-CoA <=> 3-Oxooctanoyl-CoA. Reaction R04747 (ACAA2, HADHB, ACAA1), as in step 20 of module M00087.
(10) 3-Oxooctanoyl-CoA <=> (S)-3-Hydroxyoctanoyl-CoA. Reaction R04745 (HADH, EHHADH, HADHA), as in step 19 of module M00087.
(11) (S)-3-Hydroxyoctanoyl-CoA <=> trans-Oct-2-enoyl-CoA. Reaction R04746 (ECHS1, EHHADH, HADHA), as in step 18 of module M00087.
(12) trans-Oct-2-enoyl-CoA => Octanoyl-CoA. Octanoyl-CoA + NADP+ <=> trans-Oct-2-enoyl-CoA + NADPH + H+ (R03776, EC 1.3.1.38). Catalysed by mitochondrial enoyl-[acyl-carrier protein] reductase / trans-2-enoyl-CoA reductase: MECR.
(13) Octanoyl-CoA + Acetyl-CoA <=> 3-Oxodecanoyl-CoA. Reaction R03778 (ACAA2, HADHB, ACAA1), as in step 16 of module M00087.
(14) 3-Oxodecanoyl-CoA <=> (S)-Hydroxydecanoyl-CoA. Reaction R04743 (HADH, EHHADH, HADHA), as in step 15 of module M00087.
(15) (S)-Hydroxydecanoyl-CoA <=> trans-Dec-2-enoyl-CoA. Reaction R04744 (ECHS1, EHHADH, HADHA), as in step 14 of module M00087.
(16) trans-Dec-2-enoyl-CoA => Decanoyl-CoA. Decanoyl-CoA + NADP+ <=> trans-Dec-2-enoyl-CoA + NADPH + H+ (R04753, EC 1.3.1.38). Catalysed by mitochondrial enoyl-[acyl-carrier protein] reductase / trans-2-enoyl-CoA reductase: MECR.
(17) Decanoyl-CoA + Acetyl-CoA <=> 3-Oxododecanoyl-CoA. Reaction R04742 (ACAA2, HADHB, ACAA1), as in step 12 of module M00087.
(18) 3-Oxododecanoyl-CoA <=> (S)-3-Hydroxydodecanoyl-CoA. Reaction R04741 (HADH, EHHADH, HADHA), as in step 11 of module M00087.
(19) (S)-3-Hydroxydodecanoyl-CoA <=> 2-trans-Dodecenoyl-CoA. Reaction R04170 (ECHS1, EHHADH, HADHA), as in step 10 of module M00087.
(20) 2-trans-Dodecenoyl-CoA => Lauroyl-CoA. Lauroyl-CoA + NADP+ <=> 2-trans-Dodecenoyl-CoA + NADPH + H+ (R03856, EC 1.3.1.38). Catalysed by mitochondrial enoyl-[acyl-carrier protein] reductase / trans-2-enoyl-CoA reductase: MECR.
(21) Lauroyl-CoA + Acetyl-CoA <=> 3-Oxotetradecanoyl-CoA. Reaction R03858 (ACAA2, HADHB, ACAA1), as in step 8 of module M00087.
(22) 3-Oxotetradecanoyl-CoA <=> (S)-3-Hydroxytetradecanoyl-CoA. Reaction R04739 (HADH, EHHADH, HADHA), as in step 7 of module M00087.
(23) (S)-3-Hydroxytetradecanoyl-CoA <=> trans-Tetradec-2-enoyl-CoA. Reaction R04740 (ECHS1, EHHADH, HADHA), as in step 6 of module M00087.
(24) trans-Tetradec-2-enoyl-CoA => Tetradecanoyl-CoA. Tetradecanoyl-CoA + NADP+ <=> trans-Tetradec-2-enoyl-CoA + NADPH + H+ (R03989, EC 1.3.1.38). Catalysed by mitochondrial enoyl-[acyl-carrier protein] reductase / trans-2-enoyl-CoA reductase: MECR.
(25) Tetradecanoyl-CoA + Acetyl-CoA <=> 3-Oxopalmitoyl-CoA. Reaction R03991 (ACAA2, HADHB, ACAA1), as in step 4 of module M00087.
(26) 3-Oxopalmitoyl-CoA <=> (S)-3-Hydroxyhexadecanoyl-CoA. Reaction R04737 (HADH, EHHADH, HADHA), as in step 3 of module M00087.
(27) (S)-3-Hydroxyhexadecanoyl-CoA <=> trans-Hexadec-2-enoyl-CoA. Reaction R04738 (ECHS1, EHHADH, HADHA), as in step 2 of module M00087.
(28) trans-Hexadec-2-enoyl-CoA => Palmitoyl-CoA. Palmitoyl-CoA + NADP+ <=> trans-Hexadec-2-enoyl-CoA + NADPH + H+ (R01278, EC 1.3.1.38). Catalysed by mitochondrial enoyl-[acyl-carrier protein] reductase / trans-2-enoyl-CoA reductase: MECR.

[beta-Oxidation, peroxisome, VLCFA (module M00861, complete in this genome)]
(1) (6Z,9Z,12Z,15Z,18Z,21Z)-Tetracosahexaenoyl-CoA => (2E,6Z,9Z,12Z,15Z,18Z,21Z)-Tetracosaheptaenoyl-CoA. (6Z,9Z,12Z,15Z,18Z,21Z)-Tetracosahexaenoyl-CoA + Oxygen <=> (2E,6Z,9Z,12Z,15Z,18Z,21Z)-Tetracosaheptaenoyl-CoA + Hydrogen peroxide (R07934, EC 1.3.3.6). Catalysed by acyl-CoA oxidase: ACOX1, ACOX3.
(2) (2E,6Z,9Z,12Z,15Z,18Z,21Z)-Tetracosaheptaenoyl-CoA => (3R,6Z,9Z,12Z,15Z,18Z,21Z)-3-Hydroxytetracosahexaenoyl-CoA. (3R,6Z,9Z,12Z,15Z,18Z,21Z)-3-Hydroxytetracosahexaenoyl-CoA <=> (2E,6Z,9Z,12Z,15Z,18Z,21Z)-Tetracosaheptaenoyl-CoA + H2O (R07935, EC 4.2.1.119). Catalysed by (3R)-3-hydroxyacyl-CoA dehydrogenase / 3a,7a,12a-trihydroxy-5b-cholest-24-enoyl-CoA hydratase / enoyl-CoA hydratase 2: HSD17B4 (129334456).
(3) (3R,6Z,9Z,12Z,15Z,18Z,21Z)-3-Hydroxytetracosahexaenoyl-CoA => (6Z,9Z,12Z,15Z,18Z,21Z)-3-Oxotetracosahexaenoyl-CoA. (3R,6Z,9Z,12Z,15Z,18Z,21Z)-3-Hydroxytetracosahexaenoyl-CoA + NAD+ <=> (6Z,9Z,12Z,15Z,18Z,21Z)-3-Oxotetracosahexaenoyl-CoA + NADH + H+ (R07936, EC 1.1.1.-). Catalysed by (3R)-3-hydroxyacyl-CoA dehydrogenase / 3a,7a,12a-trihydroxy-5b-cholest-24-enoyl-CoA hydratase / enoyl-CoA hydratase 2: HSD17B4.
(4) (6Z,9Z,12Z,15Z,18Z,21Z)-3-Oxotetracosahexaenoyl-CoA => (4Z,7Z,10Z,13Z,16Z,19Z)-Docosahexaenoyl-CoA. (4Z,7Z,10Z,13Z,16Z,19Z)-Docosahexaenoyl-CoA + Acetyl-CoA <=> CoA + (6Z,9Z,12Z,15Z,18Z,21Z)-3-Oxotetracosahexaenoyl-CoA (R07937, EC 2.3.1.16, 2.3.1.176). Catalysed by acetyl-CoA acyltransferase 1: ACAA1; sterol carrier protein 2: SCP2 (129331001).
(5) New starting compound: (6Z,9Z,12Z,15Z,18Z)-Tetracosapentaenoyl-CoA => (2E,6Z,9Z,12Z,15Z,18Z)-Tetracosahexaenoyl-CoA. (6Z,9Z,12Z,15Z,18Z)-Tetracosapentaenoyl-CoA + Oxygen <=> (2E,6Z,9Z,12Z,15Z,18Z)-Tetracosahexaenoyl-CoA + Hydrogen peroxide (R07950, EC 1.3.3.6). Catalysed by acyl-CoA oxidase: ACOX1, ACOX3.
(6) (2E,6Z,9Z,12Z,15Z,18Z)-Tetracosahexaenoyl-CoA => (3R,6Z,9Z,12Z,15Z,18Z)-3-Hydroxytetracosapentaenoyl-CoA. (3R,6Z,9Z,12Z,15Z,18Z)-3-Hydroxytetracosapentaenoyl-CoA <=> (2E,6Z,9Z,12Z,15Z,18Z)-Tetracosahexaenoyl-CoA + H2O (R07951, EC 4.2.1.119). Catalysed by (3R)-3-hydroxyacyl-CoA dehydrogenase / 3a,7a,12a-trihydroxy-5b-cholest-24-enoyl-CoA hydratase / enoyl-CoA hydratase 2: HSD17B4.
(7) (3R,6Z,9Z,12Z,15Z,18Z)-3-Hydroxytetracosapentaenoyl-CoA => (6Z,9Z,12Z,15Z,18Z)-3-Oxotetracosapentaenoyl-CoA. (3R,6Z,9Z,12Z,15Z,18Z)-3-Hydroxytetracosapentaenoyl-CoA + NAD+ <=> (6Z,9Z,12Z,15Z,18Z)-3-Oxotetracosapentaenoyl-CoA + NADH + H+ (R07952, EC 1.1.1.-). Catalysed by (3R)-3-hydroxyacyl-CoA dehydrogenase / 3a,7a,12a-trihydroxy-5b-cholest-24-enoyl-CoA hydratase / enoyl-CoA hydratase 2: HSD17B4.
(8) (6Z,9Z,12Z,15Z,18Z)-3-Oxotetracosapentaenoyl-CoA => (4Z,7Z,10Z,13Z,16Z)-Docosapentaenoyl-CoA. (4Z,7Z,10Z,13Z,16Z)-Docosapentaenoyl-CoA + Acetyl-CoA <=> CoA + (6Z,9Z,12Z,15Z,18Z)-3-Oxotetracosapentaenoyl-CoA (R07953, EC 2.3.1.16, 2.3.1.176). Catalysed by acetyl-CoA acyltransferase 1: ACAA1; sterol carrier protein 2: SCP2.

[Fatty acid biosynthesis, initiation (module M00082, complete in this genome)]
(1) Acetyl-CoA => Malonyl-CoA. ATP + Acetyl-CoA + HCO3- <=> ADP + Orthophosphate + Malonyl-CoA (R00742, EC 6.4.1.2). Catalysed by acetyl-CoA carboxylase / biotin carboxylase 1: ACACA (129345034).
(2) Malonyl-CoA => Malonyl-[acyl-carrier protein]. Malonyl-CoA + Acyl-carrier protein <=> CoA + Malonyl-[acyl-carrier protein] (R01626, EC 2.3.1.39, 2.3.1.85). Catalysed by [acyl-carrier-protein] S-malonyltransferase: MCAT (129344242); fatty acid synthase, animal type: FASN.
(3) From the substrate of step 1: Acetyl-CoA => Acetyl-[acyl-carrier protein]. Acetyl-CoA + Acyl-carrier protein <=> CoA + Acetyl-[acyl-carrier protein] (R01624, EC 2.3.1.85). Catalysed by fatty acid synthase, animal type: FASN.
(4) Acetyl-[acyl-carrier protein] + Malonyl-[acyl-carrier protein] => Acetoacetyl-[acp]. Reaction R04355 (FASN, OXSM), as in step 1 of module M00083.

[Further reactions]
  Hexadecanoic acid => Palmitoyl-CoA. ATP + Hexadecanoic acid + CoA <=> AMP + Palmitoyl-CoA + Diphosphate (R01280, EC 6.2.1.3). Catalysed by long-chain-fatty-acid---CoA ligase: ACSL6 (129327461), ACSL3 (129331857), ACSL5 (129332058), ACSL1 (129336879), ACSL4 (129341140); long-chain-fatty-acid---CoA ligase: ACSBG2 (129330732), ACSBG1 (129345503).
  Hexadecanoyl-[acp] => Hexadecanoic acid. Hexadecanoyl-[acp] + H2O <=> Acyl-carrier protein + Hexadecanoic acid (R01706, EC 2.3.1.85). Catalysed by fatty acid synthase, animal type: FASN.
  Hexadecanoyl-[acp] => 3-Oxostearoyl-[acp]. Hexadecanoyl-[acp] + Malonyl-[acyl-carrier protein] <=> 3-Oxostearoyl-[acp] + Acyl-carrier protein + CO2 (R07762, EC 2.3.1.179, 2.3.1.199). Catalysed by 3-oxoacyl-[acyl-carrier-protein] synthase II: OXSM; elongation of very long chain fatty acids protein 6: ELOVL6 (129336428).
  Palmitoyl-CoA => Hexadecanoic acid. Palmitoyl-CoA + H2O <=> CoA + Hexadecanoic acid (R01274, EC 3.1.2.22). Catalysed by palmitoyl-protein thioesterase: PPT2 (129326921), PPT1 (129342858).
  Palmitoyl-CoA => 3-Oxostearoyl-CoA. Malonyl-CoA + Palmitoyl-CoA <=> 3-Oxostearoyl-CoA + CoA + CO2 (R07758, EC 2.3.1.199). Catalysed by elongation of very long chain fatty acids protein 6: ELOVL6.
  3-Oxostearoyl-CoA => 3-Hydroxyoctadecanoyl-CoA. 3-Oxostearoyl-CoA + NADPH + H+ <=> 3-Hydroxyoctadecanoyl-CoA + NADP+ (R07759, EC 1.1.1.330). Catalysed by 17beta-estradiol 17-dehydrogenase / very-long-chain 3-oxoacyl-CoA reductase: HSD17B12 (129323793), 129342989, 129343225, 129343284.
  3-Hydroxyoctadecanoyl-CoA => (2E)-Octadecenoyl-CoA. 3-Hydroxyoctadecanoyl-CoA <=> (2E)-Octadecenoyl-CoA + H2O (R07760, EC 4.2.1.134). Catalysed by very-long-chain (3R)-3-hydroxyacyl-CoA dehydratase: HACD2 (129323904), HACD4 (129334667), HACD1 (129337578), HACD3 (129345661).
  (2E)-Octadecenoyl-CoA => Stearoyl-CoA. (2E)-Octadecenoyl-CoA + NADPH + H+ <=> Stearoyl-CoA + NADP+ (R07761, EC 1.3.1.93). Catalysed by very-long-chain enoyl-CoA reductase: 129328231, 129328984, 129330326.
  Links Stearoyl-CoA and Oleoyl-CoA. Stearoyl-CoA + 2 Ferrocytochrome b5 + Oxygen + 2 H+ <=> Oleoyl-CoA + 2 Ferricytochrome b5 + 2 H2O (R02222, EC 1.14.19.1). Catalysed by stearoyl-CoA desaturase (Delta-9 desaturase): 129332123, 129332124, SCD5 (129336884).
  Linoleoyl-CoA => gamma-Linolenoyl-CoA. Linoleoyl-CoA + 2 Ferrocytochrome b5 + Oxygen + 2 H+ <=> gamma-Linolenoyl-CoA + 2 Ferricytochrome b5 + 2 H2O (R03814, EC 1.14.19.3). Catalysed by acyl-CoA 6-desaturase (Delta-6 desaturase): 129324106.
  (9Z,12Z,15Z)-Octadecatrienoyl-CoA => (6Z,9Z,12Z,15Z)-Octadecatetraenoyl-CoA. (9Z,12Z,15Z)-Octadecatrienoyl-CoA + 2 Ferrocytochrome b5 + Oxygen + 2 H+ <=> (6Z,9Z,12Z,15Z)-Octadecatetraenoyl-CoA + 2 Ferricytochrome b5 + 2 H2O (R07933, EC 1.14.19.3). Catalysed by acyl-CoA 6-desaturase (Delta-6 desaturase): 129324106.
  Oleoyl-CoA => (6Z,9Z)-Octadecadienoyl-CoA. Oleoyl-CoA + 2 Ferrocytochrome b5 + Oxygen + 2 H+ <=> (6Z,9Z)-Octadecadienoyl-CoA + 2 Ferricytochrome b5 + 2 H2O (R12167, EC 1.14.19.3). Catalysed by acyl-CoA 6-desaturase (Delta-6 desaturase): 129324106.
  L-Palmitoylcarnitine => Palmitoyl-CoA. Palmitoyl-CoA + L-Carnitine <=> CoA + L-Palmitoylcarnitine (R01923, EC 2.3.1.21). Catalysed by carnitine O-palmitoyltransferase 1, liver isoform: CPT1A (129323839), CPT1C (129340270); carnitine O-palmitoyltransferase 2: CPT2 (129330092), 129335109; carnitine O-palmitoyltransferase 1, muscle isoform: CPT1B (129335448).
  (9Z,12Z,15Z,18Z,21Z)-Tetracosapentaenoyl-CoA => (6Z,9Z,12Z,15Z,18Z,21Z)-Tetracosahexaenoyl-CoA. (9Z,12Z,15Z,18Z,21Z)-Tetracosapentaenoyl-CoA + 2 Ferrocytochrome b5 + Oxygen + 2 H+ <=> (6Z,9Z,12Z,15Z,18Z,21Z)-Tetracosahexaenoyl-CoA + 2 Ferricytochrome b5 + 2 H2O (R11110, EC 1.14.19.3). Catalysed by acyl-CoA 6-desaturase (Delta-6 desaturase): 129324106.
  (9Z,12Z,15Z,18Z)-Tetracosatetraenoyl-CoA => (6Z,9Z,12Z,15Z,18Z)-Tetracosapentaenoyl-CoA. (9Z,12Z,15Z,18Z)-Tetracosatetraenoyl-CoA + 2 Ferrocytochrome b5 + Oxygen + 2 H+ <=> (6Z,9Z,12Z,15Z,18Z)-Tetracosapentaenoyl-CoA + 2 Ferricytochrome b5 + 2 H2O (R11111, EC 1.14.19.3). Catalysed by acyl-CoA 6-desaturase (Delta-6 desaturase): 129324106.
  Icosenoyl-CoA => (8Z,11Z)-Icosadienoyl-CoA. Icosenoyl-CoA + 2 Ferrocytochrome b5 + Oxygen + 2 H+ <=> (8Z,11Z)-Icosadienoyl-CoA + 2 Ferricytochrome b5 + 2 H2O (R12168, EC 1.14.19.3). Catalysed by acyl-CoA 6-desaturase (Delta-6 desaturase): 129324106.
  (8Z,11Z)-Icosadienoyl-CoA => (5Z,8Z,11Z)-Icosatrienoyl-CoA. (8Z,11Z)-Icosadienoyl-CoA + 2 Ferrocytochrome b5 + Oxygen + 2 H+ <=> (5Z,8Z,11Z)-Icosatrienoyl-CoA + 2 Ferricytochrome b5 + 2 H2O (R12169, EC 1.14.19.44). Catalysed by acyl-CoA (8-3)-desaturase (Delta-5 desaturase): 129324105, 129324107, 129324175, 129324182, 129324322, 129324937, 129325027.
  (11Z,14Z,17Z)-Icosatrienoyl-CoA => (8Z,11Z,14Z,17Z)-Icosatetraenoyl-CoA. (11Z,14Z,17Z)-Icosatrienoyl-CoA + 2 Ferrocytochrome b5 + Oxygen + 2 H+ <=> (8Z,11Z,14Z,17Z)-Icosatetraenoyl-CoA + 2 Ferricytochrome b5 + 2 H2O (R12170, EC 1.14.19.3). Catalysed by acyl-CoA 6-desaturase (Delta-6 desaturase): 129324106.
  (8Z,11Z,14Z,17Z)-Icosatetraenoyl-CoA => (5Z,8Z,11Z,14Z,17Z)-Icosapentaenoyl-CoA. (8Z,11Z,14Z,17Z)-Icosatetraenoyl-CoA + 2 Ferrocytochrome b5 + Oxygen + 2 H+ <=> (5Z,8Z,11Z,14Z,17Z)-Icosapentaenoyl-CoA + 2 Ferricytochrome b5 + 2 H2O (R11060, EC 1.14.19.44). Catalysed by acyl-CoA (8-3)-desaturase (Delta-5 desaturase): 129324105, 129324107, 129324175, 129324182, 129324322, 129324937, 129325027.
  (11Z,14Z)-Icosadienoyl-CoA => 8,11,14-Eicosatrienoyl-CoA. (11Z,14Z)-Icosadienoyl-CoA + 2 Ferrocytochrome b5 + Oxygen + 2 H+ <=> 8,11,14-Eicosatrienoyl-CoA + 2 Ferricytochrome b5 + 2 H2O (R12171, EC 1.14.19.3). Catalysed by acyl-CoA 6-desaturase (Delta-6 desaturase): 129324106.
  8,11,14-Eicosatrienoyl-CoA => Arachidonyl-CoA. 8,11,14-Eicosatrienoyl-CoA + 2 Ferrocytochrome b5 + Oxygen + 2 H+ <=> Arachidonyl-CoA + 2 Ferricytochrome b5 + 2 H2O (R11059, EC 1.14.19.44). Catalysed by acyl-CoA (8-3)-desaturase (Delta-5 desaturase): 129324105, 129324107, 129324175, 129324182, 129324322, 129324937, 129325027.
  Malonate => Malonyl-CoA. ATP + Malonate + CoA <=> AMP + Diphosphate + Malonyl-CoA (R12300, EC 6.2.1.76, 6.2.1.-). Catalysed by malonyl-CoA/methylmalonyl-CoA synthetase: ACSF3 (129343797).

[Other genes on the map]
  ELOVL2 (129334065): elongation of very long chain fatty acids protein 2 [K10205; EC 2.3.1.199]
  ELOVL5 (129337527): elongation of very long chain fatty acids protein 5 isoform X1 [K10244; EC 2.3.1.199]
  ELOVL1 (129329597): elongation of very long chain fatty acids protein 1 isoform X1 [K10247; EC 2.3.1.199]
  ELOVL4 (129331653): elongation of very long chain fatty acids protein 4 [K10249; EC 2.3.1.199]
  ELOVL7 (129334553): elongation of very long chain fatty acids protein 7 isoform X1 [K10250; EC 2.3.1.199]
  HSD17B8 (129326927): (3R)-3-hydroxyacyl-CoA dehydrogenase [K13370; EC 1.1.1.62, 1.1.1.239]

[Modules complete in this genome]
  beta-Oxidation, acyl-CoA synthesis (M00086)
  Fatty acid elongation in endoplasmic reticulum (M00415)
  Fatty acid biosynthesis, initiation (M00082)
  Fatty acid biosynthesis, elongation (M00083)
  Fatty acid elongation in mitochondria (M00085)
  beta-Oxidation (M00087)
  beta-Oxidation, peroxisome, VLCFA (M00861)
  Fatty acid biosynthesis in mitochondria, animals (M00873)
